One subsystem of EMBL GEMs Streptococcus gallolyticus subsp gallolyticus DSM 16831, a genome-scale metabolic model of Streptococcus gallolyticus subsp gallolyticus DSM 16831: 4 reactions and 6 genes.
The model file names no subsystems; reactions are grouped by the subsystem or pathway that their identifiers have in BiGG, VMH, KEGG or MetaCyc, so a group may be only a fragment of its pathway.

- Dihydroxyacetone phosphate → Methylglyoxal + Phosphate in the cytosol. Methylglyoxal synthase (EC 4.2.3.3), spontaneous (no gene).
- H+ + Methylglyoxal + Nicotinamide adenine dinucleotide phosphate - reduced → Acetol + Nicotinamide adenine dinucleotide phosphate in the cytosol. Aldose reductase (methylglyoxal) (EC 1.1.1.-), encoded by WP_039695094.1 or WP_074658017.1 or WP_077496549.1 or WP_077496551.1.
- Reduced glutathione + Methylglyoxal → (R)-S-Lactoylglutathione in the cytosol. Lactoylglutathione lyase (EC 4.4.1.5), encoded by gloA2 [WP_009854234_1].
- H2O + (R)-S-Lactoylglutathione → Reduced glutathione + H+ + D-Lactate in the cytosol. Hydroxyacylglutathione hydrolase (EC 3.1.2.6), encoded by WP_061459779.1.

Genes: WP_039695094.1, WP_074658017.1, WP_077496549.1, WP_077496551.1, WP_061459779.1, gloA2

Subsystem: Methylglyoxal Metabolism